Nucleotide salvage pathway in Limosilactobacillus reuteri MM4-1A
Subsystem of Lactobacillus_reuteri_MM4_1A_ (opencobra/cobratoolbox), a genome-scale metabolic model of Limosilactobacillus reuteri MM4-1A. It holds 3 reactions and 3 genes.

- Guanine + 5-Phospho-alpha-D-ribose 1-diphosphate -> GMP + Diphosphate in the cytosol. Guanine Phosphoribosyltransferase (EC 2.4.2.22, 2.4.2.7, 2.4.2.8), encoded by 548485.3.peg.1840 or 548485.3.peg.363.
- Hypoxanthine + 5-Phospho-alpha-D-ribose 1-diphosphate -> IMP + Diphosphate in the cytosol. Hypoxanthine Phosphoribosyltransferase (Hypoxanthine) (EC 2.4.2.8), encoded by 548485.3.peg.1840 or 548485.3.peg.363.
- 5-Phospho-alpha-D-ribose 1-diphosphate + uracil -> Diphosphate + UMP in the cytosol. uracil phosphoribosyltransferase (EC 2.4.2.9), encoded by 548485.3.peg.270.